GCA_000018045.1 (dienerlab/2026_strain_course): CMP-3-deoxy-D-manno-octulosonate biosynthesis
Organism: an organism or community that the file does not name
4 reactions and 5 genes.

1. D-arabinose-5-phosphate aldose-ketose-isomerase (rxn01117_c0), EC 5.3.1.13
   D-Arabinose5-phosphate <=> D-Ribulose5-phosphate  (cytosol)
   Genes: CP000822_1_3383 or CP000822_1_3821
   KEGG R01530; MetaNetX MNXR95132

2. phosphoenolpyruvate:D-arabinose-5-phosphate C-(1-carboxyvinyl)transferase (phosphate-hydrolysing, 2-carboxy-2-oxoethyl-forming) (rxn02331_c0), EC 2.5.1.55
   H2O + Phosphoenolpyruvate + D-Arabinose5-phosphate => Phosphate + 3-Deoxy-D-manno-octulosonate8-phosphate  (cytosol)
   Genes: CP000822_1_1072
   MetaNetX MNXR100934

3. 3-Deoxy-D-manno-octulosonate-8-phosphate 8-phosphohydrolase (rxn02404_c0), EC 3.1.3.45
   H2O + 3-Deoxy-D-manno-octulosonate8-phosphate => Phosphate + KDO  (cytosol)
   Genes: CP000822_1_3822
   MetaNetX MNXR108110

4. CTP:3-deoxy-D-manno-octulosonate cytidylyltransferase (rxn02405_c0), EC 2.7.7.38
   CTP + KDO => PPi + H+ + CMP-KDO  (cytosol)
   Genes: CP000822_1_1781
   KEGG R03351; MetaNetX MNXR108111